iCBI665_v2 (TrinhLab/ctherm-gem): Glycolysis / Gluconeogenesis
Organism: an organism or community that the file does not name
14 reactions and 25 genes.
The model file names no subsystems; reactions are grouped by the subsystem or pathway that their identifiers have in BiGG, VMH, KEGG or MetaCyc, so a group may be only a fragment of its pathway.

1. ATP D glucose 6 phosphotransferase, EC 2.7.1.1, 2.7.1.2
   ATP + D-Glucose => ADP + H+ + D-glucose-6-phosphate  (cytosol_0)
   Genes: CLO1313_RS02480_CDS_1 or CLO1313_RS09260_CDS_1

2. alpha D Glucose 1 phosphate 1 6 phosphomutase, EC 5.4.2.2, 5.4.2.5
   Glucose-1-phosphate <=> D-glucose-6-phosphate  (cytosol_0)
   Genes: CLO1313_RS05070_CDS_1

3. D glucose 6 phosphate aldose ketose isomerase, EC 5.3.1.9
   D-glucose-6-phosphate <=> D-fructose-6-phosphate  (cytosol_0)
   Genes: CLO1313_RS10200_CDS_1

4. 2 phospho D glycerate hydro lyase phosphoenolpyruvate forming, EC 4.2.1.11
   2-Phospho-D-glycerate <=> H2O + Phosphoenolpyruvate  (cytosol_0)
   Genes: CLO1313_RS10585_CDS_1

5. GTP oxaloacetate carboxy lyase adding GTPphosphoenolpyruvate forming, EC 4.1.1.32
   CO2 + GDP + Phosphoenolpyruvate => Oxaloacetate + GTP  (cytosol_0)
   Genes: CLO1313_RS02095_CDS_1

6. S Lactate NAD plus oxidoreductase, EC 1.1.1.27
   NADH + Pyruvate + H+ => NAD + L-Lactate  (cytosol_0)
   Genes: CLO1313_RS05890_CDS_1 or CLO1313_RS09495_CDS_1

7. 2 Phospho D glycerate 2 3 phosphomutase, EC 5.4.2.1, 5.4.2.11, 5.4.2.12
   2-Phospho-D-glycerate <=> 3-Phosphoglycerate  (cytosol_0)
   Genes: CLO1313_RS00415_CDS_1 or CLO1313_RS04190_CDS_1 or CLO1313_RS04935_CDS_1 or CLO1313_RS06455_CDS_1 or CLO1313_RS07660_CDS_1 or CLO1313_RS10600_CDS_1

8. D fructose 1 6 bisphosphate D glyceraldehyde 3 phosphate lyase glycerone phosphate forming, EC 4.1.2.13
   D-fructose-1,6-bisphosphate <=> Glycerone-phosphate + Glyceraldehyde3-phosphate  (cytosol_0)
   Genes: CLO1313_RS09480_CDS_1 or CLO1313_RS01210_CDS_1

9. D glyceraldehyde 3 phosphate aldose ketose isomerase, EC 5.3.1.1
   Glyceraldehyde3-phosphate <=> Glycerone-phosphate  (cytosol_0)
   Genes: CLO1313_RS10605_CDS_1

10. D glyceraldehyde 3 phosphate NAD plus oxidoreductase phosphorylating, EC 1.2.1.12, 1.2.1.59
   NAD + Phosphate + Glyceraldehyde3-phosphate <=> NADH + H+ + 1,3-Bisphospho-D-glycerate  (cytosol_0)
   Genes: CLO1313_RS10615_CDS_1

11. ATP 3 phospho D glycerate 1 phosphotransferase, EC 2.7.2.3
   ADP + 1,3-Bisphospho-D-glycerate => ATP + 3-Phosphoglycerate  (cytosol_0)
   Genes: CLO1313_RS10610_CDS_1

12. ATP alpha D glucose 1 phosphate adenylyltransferase, EC 2.7.7.27
   ATP + Glucose-1-phosphate => PPi + ADPglucose  (cytosol_0)
   Genes: CLO1313_RS03710_CDS_1 or CLO1313_RS03715_CDS_1 or CLO1313_RS00770_CDS_1

13. CustomReaction, EC 2.4.1.21
   ADPglucose => ADP + Glycogen  (cytosol_0)
   Genes: CLO1313_RS04975_CDS_1 or CLO1313_RS09855_CDS_1

14. CustomReaction
   Phosphate + Glycogen => Glucose-1-phosphate  (cytosol_0)
   Genes: CLO1313_RS10720_CDS_1

Genes: CLO1313_RS02480_CDS_1, CLO1313_RS09260_CDS_1, CLO1313_RS02095_CDS_1, CLO1313_RS10585_CDS_1, CLO1313_RS05890_CDS_1, CLO1313_RS09495_CDS_1, CLO1313_RS03710_CDS_1, CLO1313_RS03715_CDS_1, CLO1313_RS00770_CDS_1, CLO1313_RS05070_CDS_1, CLO1313_RS10605_CDS_1, CLO1313_RS10615_CDS_1, CLO1313_RS10610_CDS_1, CLO1313_RS00415_CDS_1, CLO1313_RS04190_CDS_1, CLO1313_RS04935_CDS_1, CLO1313_RS06455_CDS_1, CLO1313_RS07660_CDS_1, CLO1313_RS10600_CDS_1, CLO1313_RS09480_CDS_1, CLO1313_RS01210_CDS_1, CLO1313_RS04975_CDS_1, CLO1313_RS09855_CDS_1, CLO1313_RS10720_CDS_1, CLO1313_RS10200_CDS_1